Pathway: Biosynthesis of cofactors - Brucella melitensis bv. 1 16M (part 2 of 2)
KEGG pathway bme01240
Organism: Brucella melitensis bv. 1 16M (Prokaryotes > Bacteria > Alphaproteobacteria > Brucella)
Derived from the reference map by orthology, which does not show that the pathway is active here.

## Riboflavin biosynthesis, plants and bacteria, GTP => riboflavin/FMN/FAD (module M00125, partly present)
Step 5: New starting compound: D-Ribulose 5-phosphate => L-3,4-Dihydroxybutan-2-one 4-phosphate. D-Ribulose 5-phosphate <=> L-3,4-Dihydroxybutan-2-one 4-phosphate + Formate (R07281, EC 4.1.99.12). Catalysed by 3,4-dihydroxy 2-butanone 4-phosphate synthase / GTP cyclohydrolase II: BMEI1505.
Step 6: 5-Amino-6-(1-D-ribitylamino)uracil + L-3,4-Dihydroxybutan-2-one 4-phosphate => 6,7-Dimethyl-8-(D-ribityl)lumazine. 5-Amino-6-(1-D-ribitylamino)uracil + L-3,4-Dihydroxybutan-2-one 4-phosphate <=> 6,7-Dimethyl-8-(D-ribityl)lumazine + 2 H2O + Orthophosphate (R04457, EC 2.5.1.78). Catalysed by 6,7-dimethyl-8-ribityllumazine synthase: BMEI1187, BMEII0589.
Step 7: 6,7-Dimethyl-8-(D-ribityl)lumazine => Riboflavin. 2 6,7-Dimethyl-8-(D-ribityl)lumazine <=> Riboflavin + 5-Amino-6-(1-D-ribitylamino)uracil (R00066, EC 2.5.1.9). Catalysed by riboflavin synthase: BMEI1188.
Step 8: Riboflavin => FMN. ATP + Riboflavin <=> ADP + FMN (R00549, EC 2.7.1.26). Catalysed by riboflavin kinase / FMN adenylyltransferase: BMEII1044.
Step 9: FMN => FAD. ATP + FMN <=> Diphosphate + FAD (R00161, EC 2.7.7.2). Catalysed by riboflavin kinase / FMN adenylyltransferase: BMEII1044.

## Pimeloyl-ACP biosynthesis, BioC-BioH pathway, malonyl-ACP => pimeloyl-ACP (module M00572, partly present)
Step 1: Malonyl-[acyl-carrier protein] => Malonyl-[acp] methyl ester. Reaction R09543. No gene is listed for this step.
Step 2: Malonyl-[acp] methyl ester => 3-Ketoglutaryl-[acp] methyl ester. Malonyl-[acp] methyl ester + Malonyl-[acyl-carrier protein] <=> 3-Ketoglutaryl-[acp] methyl ester + CO2 + Acyl-carrier protein (R10115, EC 2.3.1.179, 2.3.1.41). Catalysed by 3-oxoacyl-[acyl-carrier-protein] synthase I: BMEI1957; 3-oxoacyl-[acyl-carrier-protein] synthase II: BMEI1112, BMEI1113, BMEI1473.
Step 3: 3-Ketoglutaryl-[acp] methyl ester => 3-Hydroxyglutaryl-[acp] methyl ester. 3-Ketoglutaryl-[acp] methyl ester + NADPH + H+ <=> 3-Hydroxyglutaryl-[acp] methyl ester + NADP+ (R10116, EC 1.1.1.100). Catalysed by 3-oxoacyl-[acyl-carrier protein] reductase: BMEI0032, BMEI1477, BMEII0063, BMEII0283, BMEII0514, BMEII0872.
Step 4: 3-Hydroxyglutaryl-[acp] methyl ester => Enoylglutaryl-[acp] methyl ester. 3-Hydroxyglutaryl-[acp] methyl ester <=> Enoylglutaryl-[acp] methyl ester + H2O (R10117, EC 4.2.1.59). Catalysed by 3-hydroxyacyl-[acyl-carrier-protein] dehydratase: BMEI0832.
Step 5: Enoylglutaryl-[acp] methyl ester => Glutaryl-[acp] methyl ester. Enoylglutaryl-[acp] methyl ester + NADPH + H+ <=> Glutaryl-[acp] methyl ester + NADP+ (R10118, EC 1.3.1.10). Catalysed by enoyl-[acyl-carrier protein] reductase I: BMEI1512, BMEI1958.
Step 6: Glutaryl-[acp] methyl ester => 3-Ketopimeloyl-[acp] methyl ester. Glutaryl-[acp] methyl ester + Malonyl-[acyl-carrier protein] <=> 3-Ketopimeloyl-[acp] methyl ester + CO2 + Acyl-carrier protein (R10119, EC 2.3.1.179, 2.3.1.41). Catalysed by 3-oxoacyl-[acyl-carrier-protein] synthase I: BMEI1957; 3-oxoacyl-[acyl-carrier-protein] synthase II: BMEI1112, BMEI1113, BMEI1473.
Step 7: 3-Ketopimeloyl-[acp] methyl ester => 3-Hydroxypimeloyl-[acp] methyl ester. 3-Ketopimeloyl-[acp] methyl ester + NADPH + H+ <=> 3-Hydroxypimeloyl-[acp] methyl ester + NADP+ (R10120, EC 1.1.1.100). Catalysed by 3-oxoacyl-[acyl-carrier protein] reductase: BMEI0032, BMEI1477, BMEII0063, BMEII0283, BMEII0514, BMEII0872.
Step 8: 3-Hydroxypimeloyl-[acp] methyl ester => Enoylpimeloyl-[acp] methyl ester. 3-Hydroxypimeloyl-[acp] methyl ester <=> Enoylpimeloyl-[acp] methyl ester + H2O (R10121, EC 4.2.1.59). Catalysed by 3-hydroxyacyl-[acyl-carrier-protein] dehydratase: BMEI0832.
Step 9: Enoylpimeloyl-[acp] methyl ester => Pimeloyl-[acyl-carrier protein] methyl ester. Enoylpimeloyl-[acp] methyl ester + NADPH + H+ <=> Pimeloyl-[acyl-carrier protein] methyl ester + NADP+ (R10122, EC 1.3.1.10). Catalysed by enoyl-[acyl-carrier protein] reductase I: BMEI1512, BMEI1958.
Step 10: Pimeloyl-[acyl-carrier protein] methyl ester => Pimeloyl-[acyl-carrier protein]. Reaction R09725. No gene is listed for this step.

## Ubiquinone biosynthesis, O2-independent, prokaryotes, chorismate (+ polyprenyl-PP) => ubiquinol (module M00989, partly present)
Step 1: Chorismate <=> 4-Hydroxybenzoate. Reaction R01302. No gene is listed for this step.
Step 2: 4-Hydroxybenzoate + all-trans-Polyprenyl diphosphate => 4-Hydroxy-3-polyprenylbenzoate. all-trans-Polyprenyl diphosphate + 4-Hydroxybenzoate <=> 4-Hydroxy-3-polyprenylbenzoate + Diphosphate (R05000, EC 2.5.1.39). Catalysed by 4-hydroxybenzoate polyprenyltransferase: BMEI1518.
Step 3: 4-Hydroxy-3-polyprenylbenzoate => 2-Polyprenylphenol. 2-Polyprenylphenol + CO2 <=> 4-Hydroxy-3-polyprenylbenzoate (R04985, EC 4.1.1.98). Catalysed by 4-hydroxy-3-polyprenylbenzoate decarboxylase: BMEII0957; flavin prenyltransferase: BMEII0956.
Step 4: 2-Polyprenylphenol => 2-Polyprenyl-6-hydroxyphenol. 2-Polyprenylphenol + Prephenate + Acceptor <=> 2-Polyprenyl-6-hydroxyphenol + Phenylpyruvate + CO2 + Reduced acceptor (R13439, EC 1.97.1.15). Catalysed by 2-(all-trans-polyprenyl)phenol 6-hydroxylase (prephenate) UbiU: BMEII0959; 2-(all-trans-polyprenyl)phenol 6-hydroxylase (prephenate) UbiV: BMEII0960.
Step 5: 2-Polyprenyl-6-hydroxyphenol => 2-Polyprenyl-6-methoxyphenol. 2-Polyprenyl-6-hydroxyphenol + S-Adenosyl-L-methionine <=> 2-Polyprenyl-6-methoxyphenol + S-Adenosyl-L-homocysteine (R08769, EC 2.1.1.222). Catalysed by 2-polyprenyl-6-hydroxyphenyl methylase / 3-demethylubiquinone-9 3-methyltransferase: BMEI0188.
Step 6: 2-Polyprenyl-6-methoxyphenol => 2-Methoxy-6-all-trans-polyprenyl-1,4-benzoquinol. 2-Polyprenyl-6-methoxyphenol + Prephenate + Acceptor <=> 2-Methoxy-6-all-trans-polyprenyl-1,4-benzoquinol + Phenylpyruvate + CO2 + Reduced acceptor (R13440, EC 1.97.1.15). Catalysed by 2-(all-trans-polyprenyl)phenol 6-hydroxylase (prephenate) UbiU: BMEII0959; 2-(all-trans-polyprenyl)phenol 6-hydroxylase (prephenate) UbiV: BMEII0960.
Step 7: 2-Methoxy-6-all-trans-polyprenyl-1,4-benzoquinol => 5-Methoxy-2-methyl-3-(all-trans-polyprenyl)benzene-1,4-diol. S-Adenosyl-L-methionine + 2-Methoxy-6-all-trans-polyprenyl-1,4-benzoquinol <=> S-Adenosyl-L-homocysteine + 5-Methoxy-2-methyl-3-(all-trans-polyprenyl)benzene-1,4-diol (R09737, EC 2.1.1.201). Catalysed by demethylmenaquinone methyltransferase / 2-methoxy-6-polyprenyl-1,4-benzoquinol methylase: BMEII0233.
Step 8: 5-Methoxy-2-methyl-3-(all-trans-polyprenyl)benzene-1,4-diol => 3-Demethylubiquinol. 5-Methoxy-2-methyl-3-(all-trans-polyprenyl)benzene-1,4-diol + Prephenate + Acceptor <=> 3-Demethylubiquinol + Phenylpyruvate + CO2 + Reduced acceptor (R13441, EC 1.97.1.15). Catalysed by 2-(all-trans-polyprenyl)phenol 6-hydroxylase (prephenate) UbiU: BMEII0959; 2-(all-trans-polyprenyl)phenol 6-hydroxylase (prephenate) UbiV: BMEII0960.
Step 9: 3-Demethylubiquinol => Ubiquinol. S-Adenosyl-L-methionine + 3-Demethylubiquinol <=> S-Adenosyl-L-homocysteine + Ubiquinol (R12657, EC 2.1.1.64). Catalysed by 2-polyprenyl-6-hydroxyphenyl methylase / 3-demethylubiquinone-9 3-methyltransferase: BMEI0188.

## De novo pyrimidine biosynthesis, glutamine (+ PRPP) => UMP (module M00051, partly present)
Step 1: L-Glutamine => Carbamoyl phosphate. 2 ATP + L-Glutamine + HCO3- + H2O <=> 2 ADP + Orthophosphate + L-Glutamate + Carbamoyl phosphate (R00575, EC 6.3.5.5). Catalysed by carbamoyl-phosphate synthase large subunit: BMEI0522; carbamoyl-phosphate synthase small subunit: BMEI0526.
Step 2: Carbamoyl phosphate => N-Carbamoyl-L-aspartate. Carbamoyl phosphate + L-Aspartate <=> Orthophosphate + N-Carbamoyl-L-aspartate (R01397, EC 2.1.3.2). Catalysed by aspartate carbamoyltransferase catalytic subunit: BMEII0670.
Step 3: N-Carbamoyl-L-aspartate => (S)-Dihydroorotate. (S)-Dihydroorotate + H2O <=> N-Carbamoyl-L-aspartate (R01993, EC 3.5.2.3). Catalysed by dihydroorotase: BMEI1281, BMEII0669.
Step 4: (S)-Dihydroorotate => Orotate. (S)-Dihydroorotate + Quinone <=> Orotate + Hydroquinone (R01868, EC 1.3.5.2). Catalysed by dihydroorotate dehydrogenase: BMEI1611.
Step 5: Orotate + 5-Phospho-alpha-D-ribose 1-diphosphate => Orotidine 5'-phosphate. Orotidine 5'-phosphate + Diphosphate <=> Orotate + 5-Phospho-alpha-D-ribose 1-diphosphate (R01870, EC 2.4.2.10). Catalysed by orotate phosphoribosyltransferase: BMEI1295.
Step 6: Orotidine 5'-phosphate => UMP. Orotidine 5'-phosphate <=> UMP + CO2 (R00965, EC 4.1.1.23). Catalysed by orotidine-5'-phosphate decarboxylase: BMEI1999.

## Pyridoxal phosphate biosynthesis, erythrose-4P => pyridoxal-P (module M00124, partly present)
Step 1: D-Erythrose 4-phosphate <=> 4-Phospho-D-erythronate. Reaction R01825. No gene is listed for this step.
Step 2: 4-Phospho-D-erythronate <=> 2-Oxo-3-hydroxy-4-phosphobutanoate. Reaction R04210. No gene is listed for this step.
Step 3: 2-Oxo-3-hydroxy-4-phosphobutanoate <=> O-Phospho-4-hydroxy-L-threonine. O-Phospho-4-hydroxy-L-threonine + 2-Oxoglutarate <=> 2-Oxo-3-hydroxy-4-phosphobutanoate + L-Glutamate (R05085, EC 2.6.1.52). Catalysed by phosphoserine aminotransferase: BMEI0347.
Step 4: O-Phospho-4-hydroxy-L-threonine => 2-Amino-3-oxo-4-phosphonooxybutyrate. O-Phospho-4-hydroxy-L-threonine + NAD+ <=> 2-Amino-3-oxo-4-phosphonooxybutyrate + NADH + H+ (R05681, EC 1.1.1.262). Catalysed by 4-hydroxythreonine-4-phosphate dehydrogenase: BMEI1266.
Step 5: 2-Amino-3-oxo-4-phosphonooxybutyrate => 3-Amino-2-oxopropyl phosphate. 2-Amino-3-oxo-4-phosphonooxybutyrate <=> 3-Amino-2-oxopropyl phosphate + CO2 (R07406, EC 1.1.1.262). Catalysed by 4-hydroxythreonine-4-phosphate dehydrogenase: BMEI1266.
Step 6: 3-Amino-2-oxopropyl phosphate => Pyridoxine phosphate. 3-Amino-2-oxopropyl phosphate + 1-Deoxy-D-xylulose 5-phosphate <=> Pyridoxine phosphate + Orthophosphate + 2 H2O (R05838, EC 2.6.99.2). Catalysed by pyridoxine 5-phosphate synthase: BMEI0621.
Step 7: Pyridoxine phosphate => Pyridoxal phosphate. Pyridoxine phosphate + Oxygen <=> Hydrogen peroxide + Pyridoxal phosphate (R00278, EC 1.4.3.5). Catalysed by pyridoxamine 5'-phosphate oxidase: BMEI1517.

## C1-unit interconversion, prokaryotes (module M00140, partly present)
Step 1: Tetrahydrofolate => 5,10-Methylenetetrahydrofolate. 5,10-Methylenetetrahydrofolate + Glycine + H2O <=> Tetrahydrofolate + L-Serine (R00945, EC 2.1.2.1). Catalysed by glycine hydroxymethyltransferase: BMEI1191, BMEI1192.
Step 2: 5,10-Methylenetetrahydrofolate <=> 5,10-Methenyltetrahydrofolate. 5,10-Methylenetetrahydrofolate + NADP+ <=> 5,10-Methenyltetrahydrofolate + NADPH (R01220, EC 1.5.1.5). Catalysed by methylenetetrahydrofolate dehydrogenase (NADP+) / methenyltetrahydrofolate cyclohydrolase: BMEII0510.
Step 3: 5,10-Methenyltetrahydrofolate <=> 10-Formyltetrahydrofolate. 5,10-Methenyltetrahydrofolate + H2O <=> 10-Formyltetrahydrofolate + H+ (R01655, EC 3.5.4.9). Catalysed by methylenetetrahydrofolate dehydrogenase (NADP+) / methenyltetrahydrofolate cyclohydrolase: BMEII0510.
Step 4: 10-Formyltetrahydrofolate => Tetrahydrofolate. Reaction R00943. No gene is listed for this step.

## Pantothenate biosynthesis, valine/L-aspartate => pantothenate (module M00119, partly present)
Step 1: L-Valine <=> 3-Methyl-2-oxobutanoic acid. L-Valine + 2-Oxoglutarate <=> 3-Methyl-2-oxobutanoic acid + L-Glutamate (R01214, EC 2.6.1.42). Catalysed by branched-chain amino acid aminotransferase: BMEII0612, BMEII0613.
Step 2: 3-Methyl-2-oxobutanoic acid => 2-Dehydropantoate. 5,10-Methylenetetrahydrofolate + 3-Methyl-2-oxobutanoic acid + H2O <=> Tetrahydrofolate + 2-Dehydropantoate (R01226, EC 2.1.2.11). Catalysed by 3-methyl-2-oxobutanoate hydroxymethyltransferase: BMEI1592.
Step 3: 2-Dehydropantoate => (R)-Pantoate. Reaction R02472. No gene is listed for this step.
Step 4: New starting compound: L-Aspartate => beta-Alanine. Reaction R00489. No gene is listed for this step.
Step 5: (R)-Pantoate + beta-Alanine => Pantothenate. ATP + (R)-Pantoate + beta-Alanine <=> AMP + Diphosphate + Pantothenate (R02473, EC 6.3.2.1). Catalysed by pantoate--beta-alanine ligase: BMEI1593.

## Further reactions
1-Deoxy-D-xylulose 5-phosphate + Iminoglycine + Thiocarboxy-[sulfur-carrier protein] => 2-[(2R,5Z)-2-Carboxy-4-methylthiazol-5(2H)-ylidene]ethyl phosphate. 1-Deoxy-D-xylulose 5-phosphate + Iminoglycine + Thiocarboxy-[sulfur-carrier protein] <=> 2-[(2R,5Z)-2-Carboxy-4-methylthiazol-5(2H)-ylidene]ethyl phosphate + Sulfur-carrier protein + 2 H2O (R10247, EC 2.8.1.10). Catalysed by thiazole synthase: BMEI1735.
4-Amino-2-methyl-5-(phosphooxymethyl)pyrimidine => 4-Amino-5-hydroxymethyl-2-methylpyrimidine diphosphate. ATP + 4-Amino-2-methyl-5-(phosphooxymethyl)pyrimidine <=> ADP + 4-Amino-5-hydroxymethyl-2-methylpyrimidine diphosphate (R04509, EC 2.7.4.7). Catalysed by hydroxymethylpyrimidine/phosphomethylpyrimidine kinase: BMEI1732.
4-Amino-5-hydroxymethyl-2-methylpyrimidine diphosphate + 2-(2-Carboxy-4-methylthiazol-5-yl)ethyl phosphate => Thiamin monophosphate. 4-Amino-5-hydroxymethyl-2-methylpyrimidine diphosphate + 2-(2-Carboxy-4-methylthiazol-5-yl)ethyl phosphate <=> Thiamin monophosphate + Diphosphate + CO2 (R10712, EC 2.5.1.3). Catalysed by thiamine-phosphate pyrophosphorylase: BMEI0329, BMEI1736.
Demethylmenaquinol => Menaquinol. Demethylmenaquinol + S-Adenosyl-L-methionine <=> Menaquinol + S-Adenosyl-L-homocysteine (R09736, EC 2.1.1.163). Catalysed by demethylmenaquinone methyltransferase / 2-methoxy-6-polyprenyl-1,4-benzoquinol methylase: BMEII0233.
2-Polyprenyl-6-methoxyphenol => 2-Methoxy-6-all-trans-polyprenyl-1,4-benzoquinol. 2-Polyprenyl-6-methoxyphenol + Oxygen <=> 2-Methoxy-6-all-trans-polyprenyl-1,4-benzoquinol + H2O (R12658, EC 1.14.13.-). Catalysed by 2-octaprenyl-6-methoxyphenol hydroxylase: BMEI0165, BMEII0694.
Coproporphyrin III => Fe-coproporphyrin III. Fe-coproporphyrin III + 2 H+ <=> Coproporphyrin III + Fe2+ (R11329, EC 4.99.1.9). Catalysed by protoporphyrin/coproporphyrin ferrochelatase: BMEII0018.
Nicotinate D-ribonucleotide => Deamino-NAD+. ATP + Nicotinate D-ribonucleotide <=> Diphosphate + Deamino-NAD+ (R03005, EC 2.7.7.18). Catalysed by nicotinate-nucleotide adenylyltransferase: BMEI0209.
Deamino-NAD+ => NAD+. ATP + Deamino-NAD+ + Ammonia <=> AMP + Diphosphate + NAD+ (R00189, EC 6.3.1.5). Catalysed by NAD+ synthase: BMEI0969.
Glycine => Iminoglycine. Glycine + Oxygen <=> Iminoglycine + Hydrogen peroxide (R07463, EC 1.4.3.19). Catalysed by glycine oxidase: BMEI1733.
Glycine => 5-Aminolevulinate. Succinyl-CoA + Glycine <=> 5-Aminolevulinate + CoA + CO2 (R00830, EC 2.3.1.37). Catalysed by 5-aminolevulinate synthase: BMEI1604.
Sirohydrochlorin => Siroheme. Siroheme + 2 H+ <=> Fe2+ + Sirohydrochlorin (R02864, EC 4.99.1.4). Catalysed by uroporphyrin-III C-methyltransferase / precorrin-2 dehydrogenase / sirohydrochlorin ferrochelatase: BMEI1768.
D-Glucose 1-phosphate => UDP-glucose. UTP + D-Glucose 1-phosphate <=> Diphosphate + UDP-glucose (R00289, EC 2.7.7.9). Catalysed by UTP--glucose-1-phosphate uridylyltransferase: BMEII0023.
UDP-glucose => UDP-glucuronate. UDP-glucose + H2O + 2 NAD+ <=> UDP-glucuronate + 2 NADH + 2 H+ (R00286, EC 1.1.1.22). Catalysed by UDPglucose 6-dehydrogenase: BMEII0727.
Thiamin monophosphate => Thiamine. Thiamin monophosphate + H2O <=> Thiamine + Orthophosphate (R02135, EC 3.1.3.1). Catalysed by alkaline phosphatase: BMEI0790, BMEII0655.
Thiamine => Thiamin diphosphate. ATP + Thiamine <=> AMP + Thiamin diphosphate (R00619, EC 2.7.6.2). Catalysed by thiamine pyrophosphokinase: BMEI0286.
3-Aminopropanal => beta-Alanine. 3-Aminopropanal + NAD+ + H2O <=> beta-Alanine + NADH + H+ (R00904, EC 1.2.1.3). Catalysed by aldehyde dehydrogenase (NAD+): BMEII0124, BMEII0125, BMEII0141, BMEII0142, BMEII0242, BMEII0282, BMEII0608.
8-Amino-7-(carboxyamino)nonanoate => Dethiobiotin. 8-Amino-7-(carboxyamino)nonanoate + ATP <=> Dethiobiotin + ADP + Orthophosphate (R12934, EC 6.3.3.3). Catalysed by dethiobiotin synthetase: BMEII0777.
Chorismate => 4-Amino-4-deoxychorismate. Chorismate + L-Glutamine <=> 4-Amino-4-deoxychorismate + L-Glutamate (R01716, EC 2.6.1.85). Catalysed by para-aminobenzoate synthetase component I: BMEII0013.
4-Amino-4-deoxychorismate => 4-Aminobenzoate. 4-Amino-4-deoxychorismate <=> 4-Aminobenzoate + Pyruvate (R05553, EC 4.1.3.38). Catalysed by 4-amino-4-deoxychorismate lyase: BMEII0014.
Phylloquinone => Phylloquinol. Phylloquinone + NADH + H+ <=> Phylloquinol + NAD+ (R03816, EC 1.6.5.2). Catalysed by NAD(P)H dehydrogenase (quinone): BMEI0936.
Heme => Heme O. Heme + H2O + trans,trans-Farnesyl diphosphate <=> Heme O + Diphosphate (R07411, EC 2.5.1.141). Catalysed by heme o synthase: BMEI1464.
Heme O => Heme A. Heme O + H2O + 2 Acceptor <=> Heme A + 2 Reduced acceptor (R07412, EC 1.17.99.9). Catalysed by heme a synthase: BMEI1172.
GTP => 7,8-Dihydroneopterin 3'-triphosphate. GTP + H2O <=> 7,8-Dihydroneopterin 3'-triphosphate + Formate (R00424, EC 3.5.4.16). Catalysed by GTP cyclohydrolase IA: BMEI0910.
7,8-Dihydroneopterin 3'-triphosphate => 6-Pyruvoyltetrahydropterin. 7,8-Dihydroneopterin 3'-triphosphate <=> 6-Pyruvoyltetrahydropterin + Triphosphate (R04286, EC 4.2.3.12). Catalysed by 6-pyruvoyltetrahydropterin/6-carboxytetrahydropterin synthase: BMEI0094.
4-Methyl-5-(2-phosphooxyethyl)thiazole + 4-Amino-5-hydroxymethyl-2-methylpyrimidine diphosphate => Thiamin monophosphate. 4-Amino-5-hydroxymethyl-2-methylpyrimidine diphosphate + 4-Methyl-5-(2-phosphooxyethyl)thiazole <=> Diphosphate + Thiamin monophosphate (R03223, EC 2.5.1.3). Catalysed by thiamine-phosphate pyrophosphorylase: BMEI0329, BMEI1736.
Menaquinone => Menaquinol. Menaquinone + H+ + NADH <=> Menaquinol + NAD+ (R02964, EC 1.6.5.2). Catalysed by NAD(P)H dehydrogenase (quinone): BMEI0936.
NAD+ => NADP+. ATP + NAD+ <=> ADP + NADP+ (R00104, EC 2.7.1.23). Catalysed by NAD+ kinase: BMEI1036.
Dihydrofolate <=> Folate. Dihydrofolate + NAD+ <=> Folate + NADH + H+ (R02235, EC 1.5.1.3). Catalysed by dihydrofolate reductase: BMEI0609.
Folate => Tetrahydrofolate. Tetrahydrofolate + 2 NAD+ <=> Folate + 2 NADH + 2 H+ (R00937, EC 1.5.1.3). Catalysed by dihydrofolate reductase: BMEI0609.
Tetrahydrofolate <=> THF-L-glutamate. ATP + Tetrahydrofolate + L-Glutamate <=> ADP + Orthophosphate + THF-L-glutamate (R00942, EC 6.3.2.17). Catalysed by dihydrofolate synthase / folylpolyglutamate synthase: BMEI2021.
Folate => Tetrahydrofolate. Tetrahydrofolate + 2 NADP+ <=> Folate + 2 NADPH + 2 H+ (R00940, EC 1.5.1.3). Catalysed by dihydrofolate reductase: BMEI0609.
Dihydrofolate <=> Folate. Dihydrofolate + NADP+ <=> Folate + NADPH + H+ (R02236, EC 1.5.1.3). Catalysed by dihydrofolate reductase: BMEI0609.
Thiamine => 5-(2-Hydroxyethyl)-4-methylthiazole + 4-Amino-5-hydroxymethyl-2-methylpyrimidine. Thiamine + H2O <=> 4-Amino-5-hydroxymethyl-2-methylpyrimidine + 5-(2-Hydroxyethyl)-4-methylthiazole + H+ (R02133, EC 3.5.99.2). Catalysed by thiaminase (transcriptional activator TenA): BMEI1738.
4-Amino-5-hydroxymethyl-2-methylpyrimidine => 4-Amino-2-methyl-5-(phosphooxymethyl)pyrimidine. ATP + 4-Amino-5-hydroxymethyl-2-methylpyrimidine <=> ADP + 4-Amino-2-methyl-5-(phosphooxymethyl)pyrimidine (R03471, EC 2.7.1.49). Catalysed by hydroxymethylpyrimidine/phosphomethylpyrimidine kinase: BMEI1732.
Enzyme N6-(dihydrolipoyl)lysine <=> Enzyme N6-(lipoyl)lysine. Enzyme N6-(dihydrolipoyl)lysine + NAD+ <=> Enzyme N6-(lipoyl)lysine + NADH + H+ (R07618, EC 1.8.1.4). Catalysed by dihydrolipoyl dehydrogenase: BMEI0145, BMEI0857, BMEII0744, BMEII0745.
Pyridoxal <=> Pyridoxal phosphate. ATP + Pyridoxal <=> ADP + Pyridoxal phosphate (R00174, EC 2.7.1.35). Catalysed by pyridoxine kinase: BMEI0221.
L-Methionine => S-Adenosyl-L-methionine. Orthophosphate + Diphosphate + S-Adenosyl-L-methionine <=> ATP + L-Methionine + H2O (R00177, EC 2.5.1.6). Catalysed by S-adenosylmethionine synthetase: BMEI1970.
Nicotinamide => Nicotinate. Nicotinamide + H2O <=> Nicotinate + Ammonia (R01268, EC 3.5.1.19). Catalysed by nicotinamidase/pyrazinamidase: BMEI0546.
Nicotinate => Nicotinate D-ribonucleotide. Nicotinate D-ribonucleotide + Diphosphate + ADP + Orthophosphate <=> Nicotinate + 5-Phospho-alpha-D-ribose 1-diphosphate + ATP + H2O + H+ (R01724, EC 6.3.4.21). Catalysed by nicotinate phosphoribosyltransferase: BMEI1836.
Cob(I)alamin => Cobamide coenzyme. ATP + Cob(I)alamin <=> Triphosphate + Cobamide coenzyme (R01492, EC 2.5.1.17). Catalysed by cob(I)alamin adenosyltransferase: BMEI0092; cob(I)alamin adenosyltransferase: BMEI0696.
Pyridoxine <=> Pyridoxine phosphate. ATP + Pyridoxine <=> ADP + Pyridoxine phosphate (R01909, EC 2.7.1.35). Catalysed by pyridoxine kinase: BMEI0221.
L-Cysteine => [Enzyme]-S-sulfanylcysteine. [Enzyme]-cysteine + L-Cysteine <=> [Enzyme]-S-sulfanylcysteine + L-Alanine (R07460, EC 2.8.1.7). Catalysed by cysteine desulfurase: BMEI1043.
Reduced FMN => Dimethylbenzimidazole. Reduced FMN + Oxygen <=> Dimethylbenzimidazole + D-Erythrose 4-phosphate + H2O (R09083, EC 1.13.11.79). Catalysed by 5,6-dimethylbenzimidazole synthase: BMEII0246.
7,8-Dihydrobiopterin => Tetrahydrobiopterin. Tetrahydrobiopterin + NADP+ <=> 7,8-Dihydrobiopterin + NADPH + H+ (R11765, EC 1.5.1.3). Catalysed by dihydrofolate reductase: BMEI0609.
THF-polyglutamate <=> THF-polyglutamate. ATP + THF-polyglutamate(n) + L-Glutamate <=> ADP + Orthophosphate + THF-polyglutamate(n+1) (R04241, EC 6.3.2.17). Catalysed by dihydrofolate synthase / folylpolyglutamate synthase: BMEI2021.

## Other genes on the map
BMEII0958: sterol binding protein [K24843]

## Modules complete in this genome
Tetrahydrofolate biosynthesis, GTP => THF (M00126)
Adenine ribonucleotide biosynthesis, IMP => ADP,ATP (M00049)
Pyrimidine ribonucleotide biosynthesis, UMP => UDP/UTP,CDP/CTP (M00052)
Glutathione biosynthesis, glutamate => glutathione (M00118)
Coenzyme A biosynthesis, pantothenate => CoA (M00120)
Biotin biosynthesis, pimeloyl-ACP/CoA => biotin (M00123)
Lipoic acid biosynthesis, plants and bacteria, octanoyl-ACP => dihydrolipoyl-E2/H (M00881)
Molybdenum cofactor biosynthesis, GTP => molybdenum cofactor (M00880)
